Path2Models BMID000000140268: Galactose metabolism
Organism: Salmonella enterica subsp. enterica serovar Typhi str. Ty2
29 reactions and 37 genes.
The model assigns no subsystems; reactions are grouped by the KEGG pathway of their KEGG reaction, so a group may be only a fragment of its pathway. Arrows are two-way because the pipeline did not curate directions.

1. alpha-D-Glucose 1-phosphate 1,6-phosphomutase (MNXR34277_i), EC 5.4.2.10, 5.4.2.2, 5.4.2.5, 5.4.2.6, 5.4.2.8
   alpha-D-glucose 6-phosphate(2-) <-> alpha-D-glucose 1-phosphate(2-)  (intracellular)
   Genes: t2177 or MetaCyc_GH9O_2836_MONOMER

2. UTP:alpha-D-glucose-1-phosphate uridylyltransferase (MNXR37123_i), EC 2.7.7.9
   H(+) + diphosphate(3-) + UDP-D-glucose(2-) <-> H(+) + UTP (3-) + alpha-D-glucose 1-phosphate(2-)  (intracellular)
   Genes: t0774 or t1663 or MetaCyc_GH9O_930_MONOMER or MetaCyc_GH9O_1487_MONOMER

3. UDP-glucose:alpha-D-galactose-1-phosphate uridylyltransferase (MNXR56013_i), EC 2.7.7.12
   alpha-D-galactose 1-phosphate(2-) + UDP-D-glucose(2-) <-> alpha-D-glucose 1-phosphate(2-) + UDP-alpha-D-galactose  (intracellular)
   Genes: t2112 or MetaCyc_GH9O_2743_MONOMER

4. UDP-glucose 4-epimerase (MNXR55998_i), EC 5.1.3.2
   UDP-D-glucose(2-) <-> UDP-alpha-D-galactose  (intracellular)
   Genes: t2111 or MetaCyc_GH9O_2742_MONOMER

5. UTP:alpha-D-galactose-1-phosphate uridylyltransferase (MNXR55540_i), EC 2.7.7.10
   H(+) + diphosphate(3-) + UDP-alpha-D-galactose <-> H(+) + UTP (3-) + alpha-D-galactose 1-phosphate(2-)  (intracellular)
   Genes: t2112 or MetaCyc_GH9O_2743_MONOMER

6. ATP:D-galactose 1-phosphotransferase (MNXR32659_i), EC 2.7.1.6
   H(+) + alpha-D-galactose 1-phosphate(2-) + ADP <-> ATP + D-galactopyranose  (intracellular)
   Genes: t2113

7. R03634 (MNXR35877_i), EC 3.2.1.22
   raffinose + D-galactopyranose <-> stachyose + H2O  (intracellular)
   Genes: t4205

8. R05549 (MNXR59878_i), EC 3.2.1.22
   melibiose + D-galactopyranose <-> manninotriose + H2O  (intracellular)
   Genes: t4205

9. Raffinose galactohydrolase (MNXR32322_i), EC 3.2.1.22
   H2O + raffinose <-> sucrose + D-galactopyranose  (intracellular)
   Genes: t4205

10. Galactosylglycerol galactohydrolase (MNXR31560_i), EC 3.2.1.22
   H2O + 3-beta-D-galactosyl-sn-glycerol <-> alditol + D-galactopyranose  (intracellular)
   Genes: t4205

11. Epimelibiose galactohydrolase (MNXR31168_i), EC 3.2.1.22
   H2O + Epimelibiose <-> D-mannopyranose + D-galactopyranose  (intracellular)
   Genes: t4205

12. Melibiitol galactohydrolase (MNXR55703_i), EC 3.2.1.22
   H2O + 1-O-β-D-glucopyranosyl-D-mannitol <-> D-glucitol + D-galactopyranose  (intracellular)
   Genes: t4205

13. 3-O-alpha-D-Galactosyl-1D-myo-inositol galactohydrolase (MNXR31508_i), EC 3.2.1.22
   H2O + alpha-D-galactosyl-(1->3)-1D-myo-inositol <-> myo-inositol + D-galactopyranose  (intracellular)
   Genes: t4205

14. melibiose galactohydrolase (MNXR31035_i), EC 3.2.1.20, 3.2.1.22
   melibiose + H2O <-> D-glucopyranose + D-galactopyranose  (intracellular)
   Genes: t4205

15. sucrose glucohydrolase (MNXR55928_i), EC 3.2.1.10, 3.2.1.20, 3.2.1.26, 3.2.1.48
   sucrose + H2O <-> beta-D-fructofuranose + D-glucopyranose  (intracellular)
   Genes: t2462 or t3602

16. UTP:D-Tagatose 6-phosphate 1-phosphotransferase (MNXR59464_i), EC 2.7.1.11
   2 H(+) + D-tagatose 1,6-bisphosphate + UDP <-> UTP (3-) + D-tagatofuranose 6-phosphate(2-)  (intracellular)
   Genes: t1206 or t3174 or t3557

17. Galactitol-1-phosphate:NAD oxidoreductase (MNXR2713_i), EC 1.1.1.-, 1.1.1.251
   H(+) + NADH(2-) + D-tagatofuranose 6-phosphate(2-) <-> galactitol 1-phosphate + NAD(+)  (intracellular)
   Genes: t3181 or MetaCyc_GH9O_4061_MONOMER

18. Protein-N(pai)-phosphohistidine:sugar N(pai)-phosphotransferase (MNXR16200_i), EC 2.7.1.69
   2 H(+) + galactitol 1-phosphate + Protein histidine <-> galactitol + Protein N(pi)-phospho-L-histidine  (intracellular)
   Genes: t1522 or t1523 or t1525 or t3178 or t3179 or t3180 or t3734 or t3735 or t3736

19. ATP:D-tagatose-6-phosphate 1-phosphotransferase (MNXR4173_i), EC 2.7.1.11, 2.7.1.144, 2.7.1.145, 2.7.1.56
   H(+) + D-tagatose 1,6-bisphosphate + ADP <-> ATP + D-tagatofuranose 6-phosphate(2-)  (intracellular)
   Genes: t1206 or t3174 or t3557 or MetaCyc_GH9O_2011_MONOMER

20. CTP:D-Tagatose 6-phosphate 1-phosphotransferase (MNXR59463_i), EC 2.7.1.11
   2 H(+) + D-tagatose 1,6-bisphosphate + CDP <-> CTP(3-) + D-tagatofuranose 6-phosphate(2-)  (intracellular)
   Genes: t1206 or t3174 or t3557

21. ITP:D-Tagatose 6-phosphate 1-phosphotransferase (MNXR59465_i), EC 2.7.1.11
   2 H(+) + D-tagatose 1,6-bisphosphate + IDP <-> ITP(3-) + D-tagatofuranose 6-phosphate(2-)  (intracellular)
   Genes: t1206 or t3174 or t3557

22. UDP-D-galactopyranose furanomutase (MNXR55999_i), EC 5.4.99.9
   UDP-alpha-D-galactose <-> UDP-alpha-D-galactofuranose  (intracellular)
   Genes: MetaCyc_GH9O_2810_MONOMER

23. ATP:alpha-D-glucose 6-phosphotransferase (MNXR14890_i), EC 2.7.1.1, 2.7.1.2
   H(+) + alpha-D-glucose 6-phosphate(2-) + ADP <-> ATP + alpha-D-glucose  (intracellular)
   Genes: t0454

24. alpha-D-Glucose 6-phosphate phosphohydrolase (MNXR14892_i), EC 3.1.3.9
   H2O + alpha-D-glucose 6-phosphate(2-) <-> phosphate + alpha-D-glucose  (intracellular)
   Genes: t0454

25. D-tagatose 1,6-bisphosphate D-glyceraldehyde-3-phosphate-lyase (glycerone-phosphate-forming) (MNXR5031_i), EC 4.1.2.40
   D-tagatose 1,6-bisphosphate <-> D-glyceraldehyde 3-phosphate + glycerone phosphate  (intracellular)
   Genes: t3173 or MetaCyc_GH9O_4053_MONOMER

26. 2-dehydro-3-deoxy-D-galactonate-6-phosphate D-glyceraldehyde-3-phosphate-lyase (pyruvate-forming) (MNXR33277_i), EC 4.1.2.21
   pyruvate + D-glyceraldehyde 3-phosphate <-> 6-phosphonato-2-dehydro-3-deoxy-D-galactate(3-)  (intracellular)
   Genes: MetaCyc_GH9O_4756_MONOMER

27. ATP:2-dehydro-3-deoxy-galactonokinase (MNXR33792_i), EC 2.7.1.58
   H(+) + ADP + 6-phosphonato-2-dehydro-3-deoxy-D-galactate(3-) <-> 2-dehydro-3-deoxy-D-galactonate + ATP  (intracellular)
   Genes: MetaCyc_GH9O_4757_MONOMER

28. D-Galactonate hydro-lyase (MNXR2500_i), EC 4.2.1.6
   D-galactonate <-> 2-dehydro-3-deoxy-D-galactonate + H2O  (intracellular)
   Genes: MetaCyc_GH9O_4755_MONOMER

29. N-acetyl-D-galactosamine 6-phosphate amidohydrolase (MNXR59797_i), EC 3.5.1.25
   H2O + N-acetyl-D-galactosamine 6-phosphate <-> acetate + D-galactosamine 6-phosphate  (intracellular)
   Genes: MetaCyc_GH9O_2856_MONOMER